Riboflavin metabolism - Streptococcus suis GZ1 (serotype 2)
KEGG pathway ssw00740
Organism: Streptococcus suis GZ1 (serotype 2) (Prokaryotes > Bacteria > Bacilli > Streptococcus)
The steps and any description are KEGG's general ones. This genome's genes are matched to them by orthology.
Class: Metabolism > Metabolism of cofactors and vitamins

Reactions:
  5-Amino-6-(5'-phospho-D-ribitylamino)uracil => 5-Amino-6-(1-D-ribitylamino)uracil. 5-Amino-6-(5'-phospho-D-ribitylamino)uracil + H2O <=> 5-Amino-6-(1-D-ribitylamino)uracil + Orthophosphate (R07280, EC 3.1.3.104). Catalysed by 5-amino-6-(5-phospho-D-ribitylamino)uracil phosphatase: SSGZ1_1602.
  Riboflavin => FMN. ATP + Riboflavin <=> ADP + FMN (R00549, EC 2.7.1.26). Catalysed by riboflavin kinase / FMN adenylyltransferase: SSGZ1_0976.
  FMN => FAD. ATP + FMN <=> Diphosphate + FAD (R00161, EC 2.7.7.2). Catalysed by riboflavin kinase / FMN adenylyltransferase: SSGZ1_0976.
  Dimethylallyl diphosphate => Dimethylallyl phosphate. Dimethylallyl diphosphate + H2O <=> Dimethylallyl phosphate + Orthophosphate (R12896, EC 3.6.1.-). Catalysed by ADP-ribose diphosphatase: SSGZ1_1414.
  Prenol => Dimethylallyl phosphate. Prenol + ATP <=> Dimethylallyl phosphate + ADP (R12897, EC 2.7.1.-). Catalysed by hydroxyethylthiazole kinase: SSGZ1_0724.
